Pre-synaptic neuron GSMM (SchroederLabWSU/ecMMU1868-TPS): Drug metabolism (part 4 of 11)
Organism: Mus musculus
1421 reactions and 65 genes.

381. Glucuronidation of cerivastatin-M23
   cerivastatin-M23 [endoplasmic_reticulum] + 0.0116948 prot_P70691 [cytoplasm] + Uridine-5'-Diphosphate-Glucuronate [endoplasmic_reticulum] -> cerivastatin-M23-glucuronide [endoplasmic_reticulum] + H+ [endoplasmic_reticulum] + Uridine Diphosphate [endoplasmic_reticulum]
   Genes: Ugt1a2

382. Hydroxylation of cerivastatin to M23 in hepatocytes
   cerivastatin [endoplasmic_reticulum] + H+ [endoplasmic_reticulum] + NADPH [endoplasmic_reticulum] + Oxygen [endoplasmic_reticulum] + 0.126443 prot_Q64458 [cytoplasm] -> cerivastatin-M23 [endoplasmic_reticulum] + H2O [endoplasmic_reticulum] + NADP+ [endoplasmic_reticulum]
   Genes: Cyp2c29

383. Hydroxylation of cerivastatin to M23 in hepatocytes
   cerivastatin [endoplasmic_reticulum] + H+ [endoplasmic_reticulum] + NADPH [endoplasmic_reticulum] + Oxygen [endoplasmic_reticulum] + 0.126695 prot_P56656 [cytoplasm] -> cerivastatin-M23 [endoplasmic_reticulum] + H2O [endoplasmic_reticulum] + NADP+ [endoplasmic_reticulum]
   Genes: Cyp2c39

384. CRVSitr (reversible)
   cerivastatin [endoplasmic_reticulum] -> cerivastatin [cytoplasm]

385. Cerivastatin uptake by enterocytes (reversible)
   cerivastatin [cytoplasm] -> cerivastatin [extracellular]

386. Uptake of fluvastatin by enterocytes (reversible)
   fluvastatin [cytoplasm] + Bicarbonate [extracellular] + 0.0292857 prot_Q8BZU3 [cytoplasm] -> fluvastatin [extracellular] + Bicarbonate [cytoplasm]
   Genes: Slco2b1

387. Efflux of fluvastatin from enterocytes into portal blood (reversible)
   fluvastatin [extracellular] -> fluvastatin [cytoplasm]

388. FVSCOAhc
   ATP + CoA + fluvastatin + 0.912804 prot_standard -> AMP + fluvastatin-CoA form + Diphosphate  (cytoplasm)

389. FVSCOAitx
   fluvastatin-CoA form [cytoplasm] -> fluvastatin-CoA form [peroxisome]

390. FVSCOAitx (reversible)
   fluvastatin-CoA form [peroxisome] -> fluvastatin-CoA form [cytoplasm]

391. FVSitr
   fluvastatin [cytoplasm] -> fluvastatin [endoplasmic_reticulum]

392. Oxidation of fluvastatin to 5-hydroxy-fluvastatin in hepatocytes
   fluvastatin [endoplasmic_reticulum] + H+ [endoplasmic_reticulum] + NADPH [endoplasmic_reticulum] + Oxygen [endoplasmic_reticulum] + 288.067 prot_D6RJ25 [cytoplasm] -> 5-hydroxy-fluvastatin [endoplasmic_reticulum] + H2O [endoplasmic_reticulum] + NADP+ [endoplasmic_reticulum]
   Genes: Cyp2c66

393. Glucuronidation of 5-hydroxy-fluvastatin
   5-hydroxy-fluvastatin [endoplasmic_reticulum] + 0.912804 prot_standard [cytoplasm] + Uridine-5'-Diphosphate-Glucuronate [endoplasmic_reticulum] -> 5-hydroxy-fluvastatin-glucuronide [endoplasmic_reticulum] + H+ [endoplasmic_reticulum] + Uridine Diphosphate [endoplasmic_reticulum]

394. 5OHFVSGLUitr (reversible)
   5-hydroxy-fluvastatin-glucuronide [endoplasmic_reticulum] -> 5-hydroxy-fluvastatin-glucuronide [cytoplasm]

395. 5OHFVSGLUitr
   5-hydroxy-fluvastatin-glucuronide [cytoplasm] -> 5-hydroxy-fluvastatin-glucuronide [endoplasmic_reticulum]

396. Exit of 5-hydroxy-fluvastatin-glucuronide into hepatic vein for excretion in urine
   5-hydroxy-fluvastatin-glucuronide [cytoplasm] -> 5-hydroxy-fluvastatin-glucuronide [extracellular]

397. Exit of 5-hydroxy-fluvastatin-glucuronide into hepatic vein for excretion in urine (reversible)
   5-hydroxy-fluvastatin-glucuronide [extracellular] -> 5-hydroxy-fluvastatin-glucuronide [cytoplasm]

398. 5OHFVSitr
   5-hydroxy-fluvastatin [endoplasmic_reticulum] -> 5-hydroxy-fluvastatin [cytoplasm]

399. 5OHFVSitr (reversible)
   5-hydroxy-fluvastatin [cytoplasm] -> 5-hydroxy-fluvastatin [endoplasmic_reticulum]

400. Glucuronidation of 6-hydroxy-fluvastatin
   5-hydroxy-fluvastatin [endoplasmic_reticulum] + 0.912804 prot_standard [cytoplasm] + Uridine-5'-Diphosphate-Glucuronate [endoplasmic_reticulum] -> 6-hydroxy-fluvastatin-glucuronide [endoplasmic_reticulum] + H+ [endoplasmic_reticulum] + Uridine Diphosphate [endoplasmic_reticulum]

401. 6OHFVSGLUitr (reversible)
   6-hydroxy-fluvastatin-glucuronide [endoplasmic_reticulum] -> 6-hydroxy-fluvastatin-glucuronide [cytoplasm]

402. 6OHFVSGLUitr
   6-hydroxy-fluvastatin-glucuronide [cytoplasm] -> 6-hydroxy-fluvastatin-glucuronide [endoplasmic_reticulum]

403. Exit of 6-hydroxy-fluvastatin-glucuronide into hepatic vein for excretion in urine
   6-hydroxy-fluvastatin-glucuronide [cytoplasm] -> 6-hydroxy-fluvastatin-glucuronide [extracellular]

404. Exit of 6-hydroxy-fluvastatin-glucuronide into hepatic vein for excretion in urine (reversible)
   6-hydroxy-fluvastatin-glucuronide [extracellular] -> 6-hydroxy-fluvastatin-glucuronide [cytoplasm]

405. Efflux of 5-hydroxy-fluvastatin into bile for excretion into faeces
   5-hydroxy-fluvastatin [cytoplasm] + ATP [cytoplasm] + H2O [cytoplasm] -> 5-hydroxy-fluvastatin [extracellular] + ADP [cytoplasm] + H+ [cytoplasm] + Orthophosphate [cytoplasm]

406. Oxidation of fluvastatin to 5-hydroxy-fluvastatin in hepatocytes
   fluvastatin [endoplasmic_reticulum] + H+ [endoplasmic_reticulum] + NADPH [endoplasmic_reticulum] + Oxygen [endoplasmic_reticulum] + 0.224103 prot_Q9JMA7 [cytoplasm] -> 5-hydroxy-fluvastatin [endoplasmic_reticulum] + H2O [endoplasmic_reticulum] + NADP+ [endoplasmic_reticulum]
   Genes: Cyp3a41b

407. Oxidation of fluvastatin to 5-hydroxy-fluvastatin in hepatocytes
   fluvastatin [endoplasmic_reticulum] + H+ [endoplasmic_reticulum] + NADPH [endoplasmic_reticulum] + Oxygen [endoplasmic_reticulum] + 0.127608 prot_P56655 [cytoplasm] -> 5-hydroxy-fluvastatin [endoplasmic_reticulum] + H2O [endoplasmic_reticulum] + NADP+ [endoplasmic_reticulum]
   Genes: Cyp2c38

408. Oxidation of fluvastatin to 5-hydroxy-fluvastatin in hepatocytes
   fluvastatin [endoplasmic_reticulum] + H+ [endoplasmic_reticulum] + NADPH [endoplasmic_reticulum] + Oxygen [endoplasmic_reticulum] + 0.126443 prot_Q64458 [cytoplasm] -> 5-hydroxy-fluvastatin [endoplasmic_reticulum] + H2O [endoplasmic_reticulum] + NADP+ [endoplasmic_reticulum]
   Genes: Cyp2c29

409. Oxidation of fluvastatin to 5-hydroxy-fluvastatin in hepatocytes
   fluvastatin [endoplasmic_reticulum] + H+ [endoplasmic_reticulum] + NADPH [endoplasmic_reticulum] + Oxygen [endoplasmic_reticulum] + 0.126695 prot_P56656 [cytoplasm] -> 5-hydroxy-fluvastatin [endoplasmic_reticulum] + H2O [endoplasmic_reticulum] + NADP+ [endoplasmic_reticulum]
   Genes: Cyp2c39

410. Oxidation of fluvastatin to 5-hydroxy-fluvastatin in hepatocytes
   fluvastatin [endoplasmic_reticulum] + H+ [endoplasmic_reticulum] + NADPH [endoplasmic_reticulum] + Oxygen [endoplasmic_reticulum] + 10.2836 prot_Q91W87 [cytoplasm] -> 5-hydroxy-fluvastatin [endoplasmic_reticulum] + H2O [endoplasmic_reticulum] + NADP+ [endoplasmic_reticulum]
   Genes: Cyp2d22

411. Oxidation of fluvastatin to 5-hydroxy-fluvastatin in hepatocytes
   fluvastatin [endoplasmic_reticulum] + H+ [endoplasmic_reticulum] + NADPH [endoplasmic_reticulum] + Oxygen [endoplasmic_reticulum] + 0.127567 prot_Q148B1 [cytoplasm] -> 5-hydroxy-fluvastatin [endoplasmic_reticulum] + H2O [endoplasmic_reticulum] + NADP+ [endoplasmic_reticulum]
   Genes: Cyp2c65

412. Oxidation of fluvastatin to 5-hydroxy-fluvastatin in hepatocytes
   fluvastatin [endoplasmic_reticulum] + H+ [endoplasmic_reticulum] + NADPH [endoplasmic_reticulum] + Oxygen [endoplasmic_reticulum] + 0.13059 prot_D3Z707 [cytoplasm] -> 5-hydroxy-fluvastatin [endoplasmic_reticulum] + H2O [endoplasmic_reticulum] + NADP+ [endoplasmic_reticulum]
   Genes: Cyp3a25

413. Oxidation of fluvastatin to 5-hydroxy-fluvastatin in hepatocytes
   fluvastatin [endoplasmic_reticulum] + H+ [endoplasmic_reticulum] + NADPH [endoplasmic_reticulum] + Oxygen [endoplasmic_reticulum] + 0.526455 prot_Q3UW87 [cytoplasm] -> 5-hydroxy-fluvastatin [endoplasmic_reticulum] + H2O [endoplasmic_reticulum] + NADP+ [endoplasmic_reticulum]
   Genes: Cyp3a13

414. Oxidation of fluvastatin to 5-hydroxy-fluvastatin in hepatocytes
   fluvastatin [endoplasmic_reticulum] + H+ [endoplasmic_reticulum] + NADPH [endoplasmic_reticulum] + Oxygen [endoplasmic_reticulum] + 0.357375 prot_Q2KHL4 [cytoplasm] -> 5-hydroxy-fluvastatin [endoplasmic_reticulum] + H2O [endoplasmic_reticulum] + NADP+ [endoplasmic_reticulum]
   Genes: Cyp3a16

415. Oxidation of fluvastatin to 5-hydroxy-fluvastatin in hepatocytes
   fluvastatin [endoplasmic_reticulum] + H+ [endoplasmic_reticulum] + NADPH [endoplasmic_reticulum] + Oxygen [endoplasmic_reticulum] + 3.34191 prot_Q9EQW4 [cytoplasm] -> 5-hydroxy-fluvastatin [endoplasmic_reticulum] + H2O [endoplasmic_reticulum] + NADP+ [endoplasmic_reticulum]
   Genes: Cyp3a44

416. Oxidation of fluvastatin to 5-hydroxy-fluvastatin in hepatocytes
   fluvastatin [endoplasmic_reticulum] + H+ [endoplasmic_reticulum] + NADPH [endoplasmic_reticulum] + Oxygen [endoplasmic_reticulum] + 0.304686 prot_Q3UEN8 [cytoplasm] -> 5-hydroxy-fluvastatin [endoplasmic_reticulum] + H2O [endoplasmic_reticulum] + NADP+ [endoplasmic_reticulum]
   Genes: Cyp3a11

417. Oxidation of fluvastatin to 5-hydroxy-fluvastatin in hepatocytes
   fluvastatin [endoplasmic_reticulum] + H+ [endoplasmic_reticulum] + NADPH [endoplasmic_reticulum] + Oxygen [endoplasmic_reticulum] + 0.228801 prot_A0A0G2JE14 [cytoplasm] -> 5-hydroxy-fluvastatin [endoplasmic_reticulum] + H2O [endoplasmic_reticulum] + NADP+ [endoplasmic_reticulum]
   Genes: Cyp3a59

418. Oxidation of fluvastatin to 5-hydroxy-fluvastatin in hepatocytes
   fluvastatin [endoplasmic_reticulum] + H+ [endoplasmic_reticulum] + NADPH [endoplasmic_reticulum] + Oxygen [endoplasmic_reticulum] + 1.23229 prot_D3YYZ0 [cytoplasm] -> 5-hydroxy-fluvastatin [endoplasmic_reticulum] + H2O [endoplasmic_reticulum] + NADP+ [endoplasmic_reticulum]
   Genes: Cyp3a57

419. Oxidation of fluvastatin to 6-hydroxy-fluvastatin in hepatocytes
   fluvastatin [endoplasmic_reticulum] + H+ [endoplasmic_reticulum] + NADPH [endoplasmic_reticulum] + Oxygen [endoplasmic_reticulum] + 288.067 prot_D6RJ25 [cytoplasm] -> 6-hydroxy-fluvastatin [endoplasmic_reticulum] + H2O [endoplasmic_reticulum] + NADP+ [endoplasmic_reticulum]
   Genes: Cyp2c66

420. 6OHFVSitr (reversible)
   6-hydroxy-fluvastatin [endoplasmic_reticulum] -> 6-hydroxy-fluvastatin [cytoplasm]

421. 6OHFVSitr
   6-hydroxy-fluvastatin [cytoplasm] -> 6-hydroxy-fluvastatin [endoplasmic_reticulum]

422. Efflux of 6-hydroxy-fluvastatin into bile for excretion into faeces
   6-hydroxy-fluvastatin [cytoplasm] + ATP [cytoplasm] + H2O [cytoplasm] -> 6-hydroxy-fluvastatin [extracellular] + ADP [cytoplasm] + H+ [cytoplasm] + Orthophosphate [cytoplasm]

423. Oxidation of fluvastatin to 6-hydroxy-fluvastatin in hepatocytes
   fluvastatin [endoplasmic_reticulum] + H+ [endoplasmic_reticulum] + NADPH [endoplasmic_reticulum] + Oxygen [endoplasmic_reticulum] + 0.127567 prot_Q148B1 [cytoplasm] -> 6-hydroxy-fluvastatin [endoplasmic_reticulum] + H2O [endoplasmic_reticulum] + NADP+ [endoplasmic_reticulum]
   Genes: Cyp2c65

424. Glucuronidation of fluvastatin
   fluvastatin [endoplasmic_reticulum] + 0.912804 prot_standard [cytoplasm] + Uridine-5'-Diphosphate-Glucuronate [endoplasmic_reticulum] -> fluvstatin-glucuronide [endoplasmic_reticulum] + H+ [endoplasmic_reticulum] + Uridine Diphosphate [endoplasmic_reticulum]

425. Spontaneous conversion of glucuronide to trans-lactone-fluvastatin in hepatocytes
   fluvstatin-glucuronide [endoplasmic_reticulum] + 0.912804 prot_standard [cytoplasm] -> D-Glucuronate [endoplasmic_reticulum] + trans-lactone-fluvastatin [endoplasmic_reticulum]

426. Hydrolysis of lactone to fluvastatin in hepatocytes
   H2O [endoplasmic_reticulum] + 0.912804 prot_standard [cytoplasm] + trans-lactone-fluvastatin [endoplasmic_reticulum] -> fluvastatin [endoplasmic_reticulum]

427. FVSitr (reversible)
   fluvastatin [endoplasmic_reticulum] -> fluvastatin [cytoplasm]

428. FVSitx
   fluvastatin [cytoplasm] -> fluvastatin [peroxisome]

429. Formation of deoxy-fluvastatin-dinor
   CoA [peroxisome] + fluvastatin [peroxisome] + H2O [peroxisome] + NAD+ [peroxisome] + 5.60607 prot_A2A848 [cytoplasm] -> Acetyl Coenzyme A [peroxisome] + deoxy-fluvastatin-dinor [peroxisome] + Hydrogen Peroxide [peroxisome] + H+ [peroxisome] + NADH [peroxisome]
   Genes: Acox1

430. DEOXFVSitx (reversible)
   deoxy-fluvastatin-dinor [peroxisome] -> deoxy-fluvastatin-dinor [cytoplasm]

431. DEOXFVSitx
   deoxy-fluvastatin-dinor [cytoplasm] -> deoxy-fluvastatin-dinor [peroxisome]

432. Exit of deoxy-fluvastatin-dinor into hepatic vein for excretion in urine
   deoxy-fluvastatin-dinor [cytoplasm] -> deoxy-fluvastatin-dinor [extracellular]

433. Exit of deoxy-fluvastatin-dinor into hepatic vein for excretion in urine (reversible)
   deoxy-fluvastatin-dinor [extracellular] -> deoxy-fluvastatin-dinor [cytoplasm]

434. Formation of deoxy-fluvastatin-dinor
   CoA [peroxisome] + fluvastatin [peroxisome] + H2O [peroxisome] + NAD+ [peroxisome] + 0.0599327 prot_Q9R0Z4 [cytoplasm] -> Acetyl Coenzyme A [peroxisome] + deoxy-fluvastatin-dinor [peroxisome] + Hydrogen Peroxide [peroxisome] + H+ [peroxisome] + NADH [peroxisome]
   Genes: Ehhadh

435. Formation of deoxy-fluvastatin-dinor
   CoA [peroxisome] + fluvastatin [peroxisome] + H2O [peroxisome] + NAD+ [peroxisome] + 0.112645 prot_P51660 [cytoplasm] -> Acetyl Coenzyme A [peroxisome] + deoxy-fluvastatin-dinor [peroxisome] + Hydrogen Peroxide [peroxisome] + H+ [peroxisome] + NADH [peroxisome]
   Genes: Hsd17b4

436. Formation of deoxy-fluvastatin-dinor
   CoA [peroxisome] + fluvastatin [peroxisome] + H2O [peroxisome] + NAD+ [peroxisome] + 0.0135787 prot_Q8VCH0 [cytoplasm] -> Acetyl Coenzyme A [peroxisome] + deoxy-fluvastatin-dinor [peroxisome] + Hydrogen Peroxide [peroxisome] + H+ [peroxisome] + NADH [peroxisome]
   Genes: Acaa1b

437. FVSitx (reversible)
   fluvastatin [peroxisome] -> fluvastatin [cytoplasm]

438. Efflux of fluvastatin into bile for excretion into faeces
   ATP [cytoplasm] + fluvastatin [cytoplasm] + H2O [cytoplasm] -> ADP [cytoplasm] + fluvastatin [extracellular] + H+ [cytoplasm] + Orthophosphate [cytoplasm]

439. Uptake of fluvastatin by enterocytes
   fluvastatin [extracellular] + Bicarbonate [cytoplasm] + 0.0292857 prot_Q8BZU3 [cytoplasm] -> fluvastatin [cytoplasm] + Bicarbonate [extracellular]
   Genes: Slco2b1

440. Efflux of fluvastatin from enterocytes into portal blood
   fluvastatin [cytoplasm] -> fluvastatin [extracellular]

441. Threo isomer formation of fluvastatin
   fluvastatin + 0.912804 prot_standard -> threo-isomer of fluvastain  (cytoplasm)

442. Exit of threo-isomer of fluvastain into hepatic vein for excretion in urine
   threo-isomer of fluvastain [cytoplasm] -> threo-isomer of fluvastain [extracellular]

443. Exit of threo-isomer of fluvastain into hepatic vein for excretion in urine (reversible)
   threo-isomer of fluvastain [extracellular] -> threo-isomer of fluvastain [cytoplasm]

444. Uptake of pitavastatin by enterocytes (reversible)
   Bicarbonate [extracellular] + 1155.67 prot_Q99K89 [cytoplasm] + pitavastatin [cytoplasm] -> Bicarbonate [cytoplasm] + pitavastatin [extracellular]
   Genes: Slco1a5

445. Uptake of pitavastatin by enterocytes
   Bicarbonate [cytoplasm] + 1155.67 prot_Q99K89 [cytoplasm] + pitavastatin [extracellular] -> Bicarbonate [extracellular] + pitavastatin [cytoplasm]
   Genes: Slco1a5

446. Uptake of pitavastatin by enterocytes (reversible)
   Bicarbonate [extracellular] + 0.0292857 prot_Q8BZU3 [cytoplasm] + pitavastatin [cytoplasm] -> Bicarbonate [cytoplasm] + pitavastatin [extracellular]
   Genes: Slco2b1

447. Uptake of pitavastatin by enterocytes
   Bicarbonate [cytoplasm] + 0.0292857 prot_Q8BZU3 [cytoplasm] + pitavastatin [extracellular] -> Bicarbonate [extracellular] + pitavastatin [cytoplasm]
   Genes: Slco2b1

448. Uptake of pravastatin by enterocytes (reversible)
   Bicarbonate [extracellular] + 0.0292857 prot_Q8BZU3 [cytoplasm] + pravastatin [cytoplasm] -> Bicarbonate [cytoplasm] + pravastatin [extracellular]
   Genes: Slco2b1

449. Uptake of pravastatin by enterocytes
   Bicarbonate [cytoplasm] + 0.0292857 prot_Q8BZU3 [cytoplasm] + pravastatin [extracellular] -> Bicarbonate [extracellular] + pravastatin [cytoplasm]
   Genes: Slco2b1

450. Uptake of rosuvastatin by enterocytes (reversible)
   Bicarbonate [extracellular] + 159.862 prot_Q99K89 [cytoplasm] + rosuvastatin [cytoplasm] -> Bicarbonate [cytoplasm] + rosuvastatin [extracellular]
   Genes: Slco1a5

451. Uptake of rosuvastatin by enterocytes
   Bicarbonate [cytoplasm] + 159.862 prot_Q99K89 [cytoplasm] + rosuvastatin [extracellular] -> Bicarbonate [extracellular] + rosuvastatin [cytoplasm]
   Genes: Slco1a5

452. Uptake of rosuvastatin by enterocytes (reversible)
   Bicarbonate [extracellular] + 0.0292857 prot_Q8BZU3 [cytoplasm] + rosuvastatin [cytoplasm] -> Bicarbonate [cytoplasm] + rosuvastatin [extracellular]
   Genes: Slco2b1

453. Uptake of rosuvastatin by enterocytes
   Bicarbonate [cytoplasm] + 0.0292857 prot_Q8BZU3 [cytoplasm] + rosuvastatin [extracellular] -> Bicarbonate [extracellular] + rosuvastatin [cytoplasm]
   Genes: Slco2b1

454. Uptake of simvastatin by hepatocytes (reversible)
   Bicarbonate [extracellular] + 0.0292857 prot_Q8BZU3 [cytoplasm] + simvastatin lactone form [cytoplasm] -> Bicarbonate [cytoplasm] + simvastatin lactone form [extracellular]
   Genes: Slco2b1

455. Uptake of simvastatin by hepatocytes
   Bicarbonate [cytoplasm] + 0.0292857 prot_Q8BZU3 [cytoplasm] + simvastatin lactone form [extracellular] -> Bicarbonate [extracellular] + simvastatin lactone form [cytoplasm]
   Genes: Slco2b1

456. Uptake of torasemide into enterocytes via antiport (reversible)
   Bicarbonate [extracellular] + Torasemide [cytoplasm] -> Bicarbonate [cytoplasm] + Torasemide [extracellular]

457. Uptake of torasemide into enterocytes via antiport
   Bicarbonate [cytoplasm] + Torasemide [extracellular] -> Bicarbonate [extracellular] + Torasemide [cytoplasm]

458. Efflux of Torasemide into hepatic vein
   Chloride [extracellular] + Torasemide [cytoplasm] -> Chloride [cytoplasm] + Torasemide [extracellular]

459. Uptake of Losartan-E3174 into hepatocytes
   Chloride [cytoplasm] + Losartan-E3174/ losartan-M6 [extracellular] -> Chloride [extracellular] + Losartan-E3174/ losartan-M6 [cytoplasm]

460. Uptake of Losartan-E3174 into hepatocytes (reversible)
   Chloride [extracellular] + Losartan-E3174/ losartan-M6 [cytoplasm] -> Chloride [cytoplasm] + Losartan-E3174/ losartan-M6 [extracellular]

461. Uptake of Losartan-N2-glucuronide / Losartan-M7 into hepatocytes
   Chloride [cytoplasm] + Losartan-N2-glucuronide / Losartan-M7 [extracellular] -> Chloride [extracellular] + Losartan-N2-glucuronide / Losartan-M7 [cytoplasm]

462. Uptake of Losartan-N2-glucuronide / Losartan-M7 into hepatocytes (reversible)
   Chloride [extracellular] + Losartan-N2-glucuronide / Losartan-M7 [cytoplasm] -> Chloride [cytoplasm] + Losartan-N2-glucuronide / Losartan-M7 [extracellular]

463. Uptake of losartan via antiport into enterocytes
   Chloride [cytoplasm] + Losartan [extracellular] -> Chloride [extracellular] + Losartan [cytoplasm]

464. Uptake of losartan via antiport into enterocytes (reversible)
   Chloride [extracellular] + Losartan [cytoplasm] -> Chloride [cytoplasm] + Losartan [extracellular]

465. Efflux of Torasemide-M1 into hepatic vein (reversible)
   Chloride [cytoplasm] + Torasemide-M1 [extracellular] -> Chloride [extracellular] + Torasemide-M1 [cytoplasm]

466. Efflux of Torasemide-M1 into hepatic vein
   Chloride [extracellular] + Torasemide-M1 [cytoplasm] -> Chloride [cytoplasm] + Torasemide-M1 [extracellular]

467. Efflux of Torasemide-M3 into hepatic vein (reversible)
   Chloride [cytoplasm] + Torasemide-M3 [extracellular] -> Chloride [extracellular] + Torasemide-M3 [cytoplasm]

468. Efflux of Torasemide-M3 into hepatic vein
   Chloride [extracellular] + Torasemide-M3 [cytoplasm] -> Chloride [cytoplasm] + Torasemide-M3 [extracellular]

469. Efflux of Torasemide-M5 into hepatic vein (reversible)
   Chloride [cytoplasm] + Torasemide-M5 [extracellular] -> Chloride [extracellular] + Torasemide-M5 [cytoplasm]

470. Efflux of Torasemide-M5 into hepatic vein
   Chloride [extracellular] + Torasemide-M5 [cytoplasm] -> Chloride [cytoplasm] + Torasemide-M5 [extracellular]

471. Efflux of Torasemide into hepatic vein (reversible)
   Chloride [cytoplasm] + Torasemide [extracellular] -> Chloride [extracellular] + Torasemide [cytoplasm]

472. Uptake of torasemide into hepatocytes via OAT1 (reversible)
   2-Oxoglutarate [extracellular] + Sodium [cytoplasm] + 47.2514 prot_Q8VC69 [cytoplasm] + Torasemide [cytoplasm] -> 2-Oxoglutarate [cytoplasm] + Sodium [extracellular] + Torasemide [extracellular]
   Genes: Slc22a6

473. Uptake of torasemide into hepatocytes via OAT1
   2-Oxoglutarate [cytoplasm] + Sodium [extracellular] + 47.2514 prot_Q8VC69 [cytoplasm] + Torasemide [extracellular] -> 2-Oxoglutarate [extracellular] + Sodium [cytoplasm] + Torasemide [cytoplasm]
   Genes: Slc22a6

474. TMDitr
   Torasemide [cytoplasm] -> Torasemide [endoplasmic_reticulum]

475. Tolyl methylhydroxylation of torasemide in hepatocytes
   H+ [endoplasmic_reticulum] + NADPH [endoplasmic_reticulum] + Oxygen [endoplasmic_reticulum] + 288.067 prot_D6RJ25 [cytoplasm] + Torasemide [endoplasmic_reticulum] -> H2O [endoplasmic_reticulum] + NADP+ [endoplasmic_reticulum] + Torasemide-M1 [endoplasmic_reticulum]
   Genes: Cyp2c66

476. TMDM1itr
   Torasemide-M1 [endoplasmic_reticulum] -> Torasemide-M1 [cytoplasm]

477. TMDM1itr (reversible)
   Torasemide-M1 [cytoplasm] -> Torasemide-M1 [endoplasmic_reticulum]

478. Oxidation of torasemide-M1 to M5 in hepatocytes
   Oxygen [endoplasmic_reticulum] + 0.0167098 prot_D6RJ25 [cytoplasm] + Torasemide-M1 [endoplasmic_reticulum] -> H2O [endoplasmic_reticulum] + H+ [endoplasmic_reticulum] + Torasemide-M5 [endoplasmic_reticulum]
   Genes: Cyp2c66

479. TMDM5itr (reversible)
   Torasemide-M5 [endoplasmic_reticulum] -> Torasemide-M5 [cytoplasm]

480. TMDM5itr
   Torasemide-M5 [cytoplasm] -> Torasemide-M5 [endoplasmic_reticulum]

481. Oxidation of torasemide-M1 to M5 in hepatocytes
   Oxygen [endoplasmic_reticulum] + 0.127567 prot_Q148B1 [cytoplasm] + Torasemide-M1 [endoplasmic_reticulum] -> H2O [endoplasmic_reticulum] + H+ [endoplasmic_reticulum] + Torasemide-M5 [endoplasmic_reticulum]
   Genes: Cyp2c65

482. Tolyl methylhydroxylation of torasemide in hepatocytes
   H+ [endoplasmic_reticulum] + NADPH [endoplasmic_reticulum] + Oxygen [endoplasmic_reticulum] + 0.127567 prot_Q148B1 [cytoplasm] + Torasemide [endoplasmic_reticulum] -> H2O [endoplasmic_reticulum] + NADP+ [endoplasmic_reticulum] + Torasemide-M1 [endoplasmic_reticulum]
   Genes: Cyp2c65

483. Hydroxylation of torasemide to torasemide-M3 in hepatocytes
   H+ [endoplasmic_reticulum] + NADPH [endoplasmic_reticulum] + Oxygen [endoplasmic_reticulum] + 0.912804 prot_standard [cytoplasm] + Torasemide [endoplasmic_reticulum] -> H2O [endoplasmic_reticulum] + NADP+ [endoplasmic_reticulum] + Torasemide-M3 [endoplasmic_reticulum]

484. TMDM3itr (reversible)
   Torasemide-M3 [endoplasmic_reticulum] -> Torasemide-M3 [cytoplasm]

485. TMDM3itr
   Torasemide-M3 [cytoplasm] -> Torasemide-M3 [endoplasmic_reticulum]

486. TMDitr (reversible)
   Torasemide [endoplasmic_reticulum] -> Torasemide [cytoplasm]

487. Uptake of torasemide into enterocytes via diffusion (reversible)
   Torasemide [cytoplasm] -> Torasemide [extracellular]

488. Uptake of torasemide into enterocytes via diffusion
   Torasemide [extracellular] -> Torasemide [cytoplasm]

489. Uptake of losartan via diffusion into enterocytes
   Losartan [extracellular] -> Losartan [cytoplasm]

490. LSTNitr
   Losartan [cytoplasm] -> Losartan [endoplasmic_reticulum]

491. Oxidation of losartan to active metabolite EXP3174 (M6) in hepatocytes
   Losartan [endoplasmic_reticulum] + Oxygen [endoplasmic_reticulum] + 269.115 prot_D6RJ25 [cytoplasm] -> H2O [endoplasmic_reticulum] + H+ [endoplasmic_reticulum] + Losartan-E3174/ losartan-M6 [endoplasmic_reticulum]
   Genes: Cyp2c66

492. LST4EXPitr
   Losartan-E3174/ losartan-M6 [endoplasmic_reticulum] -> Losartan-E3174/ losartan-M6 [cytoplasm]

493. Uptake of Losartan-E3174 into hepatocytes via diffusion (reversible)
   Losartan-E3174/ losartan-M6 [cytoplasm] -> Losartan-E3174/ losartan-M6 [extracellular]

494. Uptake of Losartan-E3174 into hepatocytes via diffusion
   Losartan-E3174/ losartan-M6 [extracellular] -> Losartan-E3174/ losartan-M6 [cytoplasm]

495. LST4EXPitr (reversible)
   Losartan-E3174/ losartan-M6 [cytoplasm] -> Losartan-E3174/ losartan-M6 [endoplasmic_reticulum]

496. Glucuronidation of losartan-M6 to losartan-M4 in hepatocytes
   Losartan-E3174/ losartan-M6 [endoplasmic_reticulum] + 0.912804 prot_standard [cytoplasm] + Uridine-5'-Diphosphate-Glucuronate [endoplasmic_reticulum] -> Losartan-M4 (glucuronide derivative) [endoplasmic_reticulum] + Uridine Diphosphate [endoplasmic_reticulum]

497. LSTNM4itr (reversible)
   Losartan-M4 (glucuronide derivative) [endoplasmic_reticulum] -> Losartan-M4 (glucuronide derivative) [cytoplasm]

498. LSTNM4itr
   Losartan-M4 (glucuronide derivative) [cytoplasm] -> Losartan-M4 (glucuronide derivative) [endoplasmic_reticulum]

499. Efflux of Losartan-M4 (glucuronide derivative) into hepatic vein
   Losartan-M4 (glucuronide derivative) [cytoplasm] -> Losartan-M4 (glucuronide derivative) [extracellular]

500. Efflux of Losartan-M4 (glucuronide derivative) into hepatic vein (reversible)
   Losartan-M4 (glucuronide derivative) [extracellular] -> Losartan-M4 (glucuronide derivative) [cytoplasm]

501. Oxidation of losartan to active metabolite EXP3174 (M6) in hepatocytes
   Losartan [endoplasmic_reticulum] + Oxygen [endoplasmic_reticulum] + 1.08636 prot_Q9JMA7 [cytoplasm] -> H2O [endoplasmic_reticulum] + H+ [endoplasmic_reticulum] + Losartan-E3174/ losartan-M6 [endoplasmic_reticulum]
   Genes: Cyp3a41b

502. Oxidation of losartan to active metabolite EXP3174 (M6) in hepatocytes
   Losartan [endoplasmic_reticulum] + Oxygen [endoplasmic_reticulum] + 0.127567 prot_Q148B1 [cytoplasm] -> H2O [endoplasmic_reticulum] + H+ [endoplasmic_reticulum] + Losartan-E3174/ losartan-M6 [endoplasmic_reticulum]
   Genes: Cyp2c65

503. Oxidation of losartan to active metabolite EXP3174 (M6) in hepatocytes
   Losartan [endoplasmic_reticulum] + Oxygen [endoplasmic_reticulum] + 0.621526 prot_D3Z707 [cytoplasm] -> H2O [endoplasmic_reticulum] + H+ [endoplasmic_reticulum] + Losartan-E3174/ losartan-M6 [endoplasmic_reticulum]
   Genes: Cyp3a25

504. Oxidation of losartan to active metabolite EXP3174 (M6) in hepatocytes
   Losartan [endoplasmic_reticulum] + Oxygen [endoplasmic_reticulum] + 2.23172 prot_Q3UW87 [cytoplasm] -> H2O [endoplasmic_reticulum] + H+ [endoplasmic_reticulum] + Losartan-E3174/ losartan-M6 [endoplasmic_reticulum]
   Genes: Cyp3a13

505. Oxidation of losartan to active metabolite EXP3174 (M6) in hepatocytes
   Losartan [endoplasmic_reticulum] + Oxygen [endoplasmic_reticulum] + 1.36025 prot_Q2KHL4 [cytoplasm] -> H2O [endoplasmic_reticulum] + H+ [endoplasmic_reticulum] + Losartan-E3174/ losartan-M6 [endoplasmic_reticulum]
   Genes: Cyp3a16

506. Oxidation of losartan to active metabolite EXP3174 (M6) in hepatocytes
   Losartan [endoplasmic_reticulum] + Oxygen [endoplasmic_reticulum] + 5.52745 prot_Q9EQW4 [cytoplasm] -> H2O [endoplasmic_reticulum] + H+ [endoplasmic_reticulum] + Losartan-E3174/ losartan-M6 [endoplasmic_reticulum]
   Genes: Cyp3a44

507. Oxidation of losartan to active metabolite EXP3174 (M6) in hepatocytes
   Losartan [endoplasmic_reticulum] + Oxygen [endoplasmic_reticulum] + 1.61021 prot_Q3UEN8 [cytoplasm] -> H2O [endoplasmic_reticulum] + H+ [endoplasmic_reticulum] + Losartan-E3174/ losartan-M6 [endoplasmic_reticulum]
   Genes: Cyp3a11

508. Oxidation of losartan to active metabolite EXP3174 (M6) in hepatocytes
   Losartan [endoplasmic_reticulum] + Oxygen [endoplasmic_reticulum] + 2.9974 prot_A0A0G2JE14 [cytoplasm] -> H2O [endoplasmic_reticulum] + H+ [endoplasmic_reticulum] + Losartan-E3174/ losartan-M6 [endoplasmic_reticulum]
   Genes: Cyp3a59

509. Oxidation of losartan to active metabolite EXP3174 (M6) in hepatocytes
   Losartan [endoplasmic_reticulum] + Oxygen [endoplasmic_reticulum] + 7.15903 prot_D3YYZ0 [cytoplasm] -> H2O [endoplasmic_reticulum] + H+ [endoplasmic_reticulum] + Losartan-E3174/ losartan-M6 [endoplasmic_reticulum]
   Genes: Cyp3a57

510. Formation of losartan-N1-glucuronide in hepatocytes
   Losartan [endoplasmic_reticulum] + 0.0117232 prot_Q6XL46 [cytoplasm] + Uridine-5'-Diphosphate-Glucuronate [endoplasmic_reticulum] -> Losartan-N1-glucuronide [endoplasmic_reticulum] + Uridine Diphosphate [endoplasmic_reticulum]
   Genes: Ugt1a9

511. LSTN1GLUCitr (reversible)
   Losartan-N1-glucuronide [endoplasmic_reticulum] -> Losartan-N1-glucuronide [cytoplasm]

512. LSTN1GLUCitr
   Losartan-N1-glucuronide [cytoplasm] -> Losartan-N1-glucuronide [endoplasmic_reticulum]

513. Efflux of Losartan-N1-glucuronide into hepatic vein
   Losartan-N1-glucuronide [cytoplasm] -> Losartan-N1-glucuronide [extracellular]

514. Efflux of Losartan-N1-glucuronide into hepatic vein (reversible)
   Losartan-N1-glucuronide [extracellular] -> Losartan-N1-glucuronide [cytoplasm]

515. Formation of losartan-N1-glucuronide in hepatocytes
   Losartan [endoplasmic_reticulum] + 0.00440014 prot_D3Z7G0 [cytoplasm] + Uridine-5'-Diphosphate-Glucuronate [endoplasmic_reticulum] -> Losartan-N1-glucuronide [endoplasmic_reticulum] + Uridine Diphosphate [endoplasmic_reticulum]
   Genes: Ugt1a10

516. Oxidation of losartan to Losartan-M1 in hepatocytes
   H+ [endoplasmic_reticulum] + Losartan [endoplasmic_reticulum] + NADPH [endoplasmic_reticulum] + Oxygen [endoplasmic_reticulum] + 269.115 prot_D6RJ25 [cytoplasm] -> H2O [endoplasmic_reticulum] + Losartan-M1 [endoplasmic_reticulum] + NADP+ [endoplasmic_reticulum]
   Genes: Cyp2c66

517. LSTNM1itr (reversible)
   Losartan-M1 [endoplasmic_reticulum] -> Losartan-M1 [cytoplasm]

518. LSTNM1itr
   Losartan-M1 [cytoplasm] -> Losartan-M1 [endoplasmic_reticulum]

519. Efflux of Losartan-M1 into hepatic vein
   Losartan-M1 [cytoplasm] -> Losartan-M1 [extracellular]

520. Efflux of Losartan-M1 into hepatic vein (reversible)
   Losartan-M1 [extracellular] -> Losartan-M1 [cytoplasm]

521. Oxidation of losartan to Losartan-M1 in hepatocytes
   H+ [endoplasmic_reticulum] + Losartan [endoplasmic_reticulum] + NADPH [endoplasmic_reticulum] + Oxygen [endoplasmic_reticulum] + 0.224103 prot_Q9JMA7 [cytoplasm] -> H2O [endoplasmic_reticulum] + Losartan-M1 [endoplasmic_reticulum] + NADP+ [endoplasmic_reticulum]
   Genes: Cyp3a41b

522. Oxidation of losartan to Losartan-M1 in hepatocytes
   H+ [endoplasmic_reticulum] + Losartan [endoplasmic_reticulum] + NADPH [endoplasmic_reticulum] + Oxygen [endoplasmic_reticulum] + 0.127567 prot_Q148B1 [cytoplasm] -> H2O [endoplasmic_reticulum] + Losartan-M1 [endoplasmic_reticulum] + NADP+ [endoplasmic_reticulum]
   Genes: Cyp2c65

523. Oxidation of losartan to Losartan-M1 in hepatocytes
   H+ [endoplasmic_reticulum] + Losartan [endoplasmic_reticulum] + NADPH [endoplasmic_reticulum] + Oxygen [endoplasmic_reticulum] + 0.13059 prot_D3Z707 [cytoplasm] -> H2O [endoplasmic_reticulum] + Losartan-M1 [endoplasmic_reticulum] + NADP+ [endoplasmic_reticulum]
   Genes: Cyp3a25

524. Oxidation of losartan to Losartan-M1 in hepatocytes
   H+ [endoplasmic_reticulum] + Losartan [endoplasmic_reticulum] + NADPH [endoplasmic_reticulum] + Oxygen [endoplasmic_reticulum] + 0.526455 prot_Q3UW87 [cytoplasm] -> H2O [endoplasmic_reticulum] + Losartan-M1 [endoplasmic_reticulum] + NADP+ [endoplasmic_reticulum]
   Genes: Cyp3a13

525. Oxidation of losartan to Losartan-M1 in hepatocytes
   H+ [endoplasmic_reticulum] + Losartan [endoplasmic_reticulum] + NADPH [endoplasmic_reticulum] + Oxygen [endoplasmic_reticulum] + 0.357375 prot_Q2KHL4 [cytoplasm] -> H2O [endoplasmic_reticulum] + Losartan-M1 [endoplasmic_reticulum] + NADP+ [endoplasmic_reticulum]
   Genes: Cyp3a16

526. Oxidation of losartan to Losartan-M1 in hepatocytes
   H+ [endoplasmic_reticulum] + Losartan [endoplasmic_reticulum] + NADPH [endoplasmic_reticulum] + Oxygen [endoplasmic_reticulum] + 3.34191 prot_Q9EQW4 [cytoplasm] -> H2O [endoplasmic_reticulum] + Losartan-M1 [endoplasmic_reticulum] + NADP+ [endoplasmic_reticulum]
   Genes: Cyp3a44

527. Oxidation of losartan to Losartan-M1 in hepatocytes
   H+ [endoplasmic_reticulum] + Losartan [endoplasmic_reticulum] + NADPH [endoplasmic_reticulum] + Oxygen [endoplasmic_reticulum] + 0.304686 prot_Q3UEN8 [cytoplasm] -> H2O [endoplasmic_reticulum] + Losartan-M1 [endoplasmic_reticulum] + NADP+ [endoplasmic_reticulum]
   Genes: Cyp3a11

528. Oxidation of losartan to Losartan-M1 in hepatocytes
   H+ [endoplasmic_reticulum] + Losartan [endoplasmic_reticulum] + NADPH [endoplasmic_reticulum] + Oxygen [endoplasmic_reticulum] + 0.228801 prot_A0A0G2JE14 [cytoplasm] -> H2O [endoplasmic_reticulum] + Losartan-M1 [endoplasmic_reticulum] + NADP+ [endoplasmic_reticulum]
   Genes: Cyp3a59

529. Oxidation of losartan to Losartan-M1 in hepatocytes
   H+ [endoplasmic_reticulum] + Losartan [endoplasmic_reticulum] + NADPH [endoplasmic_reticulum] + Oxygen [endoplasmic_reticulum] + 1.23229 prot_D3YYZ0 [cytoplasm] -> H2O [endoplasmic_reticulum] + Losartan-M1 [endoplasmic_reticulum] + NADP+ [endoplasmic_reticulum]
   Genes: Cyp3a57

530. Oxidation of losartan to Losartan-M2 in hepatocytes
   H+ [endoplasmic_reticulum] + Losartan [endoplasmic_reticulum] + NADPH [endoplasmic_reticulum] + Oxygen [endoplasmic_reticulum] + 269.115 prot_D6RJ25 [cytoplasm] -> H2O [endoplasmic_reticulum] + Losartan-M2 [endoplasmic_reticulum] + NADP+ [endoplasmic_reticulum]
   Genes: Cyp2c66

531. LSTNM2itr (reversible)
   Losartan-M2 [endoplasmic_reticulum] -> Losartan-M2 [cytoplasm]

532. LSTNM2itr
   Losartan-M2 [cytoplasm] -> Losartan-M2 [endoplasmic_reticulum]

533. Efflux of Losartan-M2 into hepatic vein
   Losartan-M2 [cytoplasm] -> Losartan-M2 [extracellular]

534. Efflux of Losartan-M2 into hepatic vein (reversible)
   Losartan-M2 [extracellular] -> Losartan-M2 [cytoplasm]

535. Oxidation of losartan to Losartan-M2 in hepatocytes
   H+ [endoplasmic_reticulum] + Losartan [endoplasmic_reticulum] + NADPH [endoplasmic_reticulum] + Oxygen [endoplasmic_reticulum] + 0.224103 prot_Q9JMA7 [cytoplasm] -> H2O [endoplasmic_reticulum] + Losartan-M2 [endoplasmic_reticulum] + NADP+ [endoplasmic_reticulum]
   Genes: Cyp3a41b

536. Oxidation of losartan to Losartan-M2 in hepatocytes
   H+ [endoplasmic_reticulum] + Losartan [endoplasmic_reticulum] + NADPH [endoplasmic_reticulum] + Oxygen [endoplasmic_reticulum] + 0.127567 prot_Q148B1 [cytoplasm] -> H2O [endoplasmic_reticulum] + Losartan-M2 [endoplasmic_reticulum] + NADP+ [endoplasmic_reticulum]
   Genes: Cyp2c65

537. Oxidation of losartan to Losartan-M2 in hepatocytes
   H+ [endoplasmic_reticulum] + Losartan [endoplasmic_reticulum] + NADPH [endoplasmic_reticulum] + Oxygen [endoplasmic_reticulum] + 0.13059 prot_D3Z707 [cytoplasm] -> H2O [endoplasmic_reticulum] + Losartan-M2 [endoplasmic_reticulum] + NADP+ [endoplasmic_reticulum]
   Genes: Cyp3a25

538. Oxidation of losartan to Losartan-M2 in hepatocytes
   H+ [endoplasmic_reticulum] + Losartan [endoplasmic_reticulum] + NADPH [endoplasmic_reticulum] + Oxygen [endoplasmic_reticulum] + 0.526455 prot_Q3UW87 [cytoplasm] -> H2O [endoplasmic_reticulum] + Losartan-M2 [endoplasmic_reticulum] + NADP+ [endoplasmic_reticulum]
   Genes: Cyp3a13

539. Oxidation of losartan to Losartan-M2 in hepatocytes
   H+ [endoplasmic_reticulum] + Losartan [endoplasmic_reticulum] + NADPH [endoplasmic_reticulum] + Oxygen [endoplasmic_reticulum] + 0.357375 prot_Q2KHL4 [cytoplasm] -> H2O [endoplasmic_reticulum] + Losartan-M2 [endoplasmic_reticulum] + NADP+ [endoplasmic_reticulum]
   Genes: Cyp3a16

540. Oxidation of losartan to Losartan-M2 in hepatocytes
   H+ [endoplasmic_reticulum] + Losartan [endoplasmic_reticulum] + NADPH [endoplasmic_reticulum] + Oxygen [endoplasmic_reticulum] + 3.34191 prot_Q9EQW4 [cytoplasm] -> H2O [endoplasmic_reticulum] + Losartan-M2 [endoplasmic_reticulum] + NADP+ [endoplasmic_reticulum]
   Genes: Cyp3a44

541. Oxidation of losartan to Losartan-M2 in hepatocytes
   H+ [endoplasmic_reticulum] + Losartan [endoplasmic_reticulum] + NADPH [endoplasmic_reticulum] + Oxygen [endoplasmic_reticulum] + 0.304686 prot_Q3UEN8 [cytoplasm] -> H2O [endoplasmic_reticulum] + Losartan-M2 [endoplasmic_reticulum] + NADP+ [endoplasmic_reticulum]
   Genes: Cyp3a11

542. Oxidation of losartan to Losartan-M2 in hepatocytes
   H+ [endoplasmic_reticulum] + Losartan [endoplasmic_reticulum] + NADPH [endoplasmic_reticulum] + Oxygen [endoplasmic_reticulum] + 0.228801 prot_A0A0G2JE14 [cytoplasm] -> H2O [endoplasmic_reticulum] + Losartan-M2 [endoplasmic_reticulum] + NADP+ [endoplasmic_reticulum]
   Genes: Cyp3a59

543. Oxidation of losartan to Losartan-M2 in hepatocytes
   H+ [endoplasmic_reticulum] + Losartan [endoplasmic_reticulum] + NADPH [endoplasmic_reticulum] + Oxygen [endoplasmic_reticulum] + 1.23229 prot_D3YYZ0 [cytoplasm] -> H2O [endoplasmic_reticulum] + Losartan-M2 [endoplasmic_reticulum] + NADP+ [endoplasmic_reticulum]
   Genes: Cyp3a57

544. Oxidation of losartan to Losartan-M5 in hepatocytes
   H+ [endoplasmic_reticulum] + Losartan [endoplasmic_reticulum] + NADPH [endoplasmic_reticulum] + Oxygen [endoplasmic_reticulum] + 269.115 prot_D6RJ25 [cytoplasm] -> H2O [endoplasmic_reticulum] + Losartan-M5 [endoplasmic_reticulum] + NADP+ [endoplasmic_reticulum]
   Genes: Cyp2c66

545. LSTNM5itr (reversible)
   Losartan-M5 [endoplasmic_reticulum] -> Losartan-M5 [cytoplasm]

546. LSTNM5itr
   Losartan-M5 [cytoplasm] -> Losartan-M5 [endoplasmic_reticulum]

547. Efflux of Losartan-M5 into hepatic vein
   Losartan-M5 [cytoplasm] -> Losartan-M5 [extracellular]

548. Efflux of Losartan-M5 into hepatic vein (reversible)
   Losartan-M5 [extracellular] -> Losartan-M5 [cytoplasm]

549. Oxidation of losartan to Losartan-M5 in hepatocytes
   H+ [endoplasmic_reticulum] + Losartan [endoplasmic_reticulum] + NADPH [endoplasmic_reticulum] + Oxygen [endoplasmic_reticulum] + 0.224103 prot_Q9JMA7 [cytoplasm] -> H2O [endoplasmic_reticulum] + Losartan-M5 [endoplasmic_reticulum] + NADP+ [endoplasmic_reticulum]
   Genes: Cyp3a41b